# Cardiolipin Biosynthesis CL(8:0/12:0/15:0/i-24:0) (SMP0304991)

Organism: Mus musculus
Category: Metabolite Pathway / Metabolic

## Summary
Cardiolipin (CL) is an important component of the inner mitochondrial membrane where it constitutes about 20% of the total lipid composition. It is essential for the optimal function of numerous enzymes that are involved in mitochondrial energy metabolism (Wikipedia). Cardiolipin biosynthesis occurs mainly in the mitochondria, but there also exists an alternative synthesis route for CDP-diacylglycerol that takes place in the endoplasmic reticulum. This second route may supplement this pathway. All membrane-localized enzymes are coloured dark green in the image. First, dihydroxyacetone phosphate (or glycerone phosphate) from glycolysis is used by the cytosolic enzyme glycerol-3-phosphate dehydrogenase [NAD(+)] to synthesize sn-glycerol 3-phosphate. Second, the mitochondrial outer membrane enzyme glycerol-3-phosphate acyltransferase esterifies an acyl-group to the sn-1 position of sn-glycerol 3-phosphate to form 1-acyl-sn-glycerol 3-phosphate (lysophosphatidic acid or LPA). Third, the enzyme 1-acyl-sn-glycerol-3-phosphate acyltransferase converts LPA into phosphatidic acid (PA or 1,2-diacyl-sn-glycerol 3-phosphate) by esterifying an acyl-group to the sn-2 position of the glycerol backbone. PA is then transferred to the inner mitochondrial membrane to continue cardiolipin synthesis. Fourth, magnesium-dependent phosphatidate cytidylyltransferase catalyzes the conversion of PA into CDP-diacylglycerol. Fifth, CDP-diacylglycerol--glycerol-3-phosphate 3-phosphatidyltransferase synthesizes phosphatidylglycerophosphate (PGP). Sixth, phosphatidylglycerophosphatase and protein-tyrosine phosphatase dephosphorylates PGP to form phosphatidylglycerol (PG). Last, cardiolipin synthase catalyzes the synthesis of cardiolipin by transferring a phosphatidyl group from a second CDP-diacylglycerol to PG. It requires a divalent metal cation cofactor.

## References
PMID 3027100, PMID 3755721, PMID 3015943, PMID 1721057, PMID 16682971, PMID 16141072